AGORA2 Streptococcus pneumoniae SPN7465: Glycerophospholipid metabolism
Organism: Streptococcus pneumoniae SPN7465
123 reactions and 15 genes.

- 14-methyl-hexa-decanoyl-ACP + CoA <=> acyl carrier protein + fa12coa,Anteiso-C17:0 CoA Anteisoheptadecanoyl-CoA in the cytosol. 14-methyl-hexa-decanoyl-ACP[acyl-carrier-protein] transferase (EC 2.3.1.180), encoded by SPN7465_RS05010.
- 2-methylbutanoyl-CoA(4-) + acyl carrier protein <=> 2-methylbutanoyl-ACP,2-methylbutyryl-ACP + CoA in the cytosol. 2-methylbutanoyl-CoA[acyl-carrier-protein] transferase (EC 2.3.1.180), encoded by SPN7465_RS05010.
- 12-methyl-tetra-decanoyl-ACP + CoA <=> acyl carrier protein + fa4coa,Anteiso-C15:0 CoA Anteisopentadecanoyl-CoA in the cytosol. 12-methyl-tetra-decanoyl-ACP[acyl-carrier-protein] transferase (EC 2.3.1.180), encoded by SPN7465_RS05010.
- acyl carrier protein + isobutyryl-CoA(4-) <=> 2-methylpropionyl-ACP,isobutyryl-ACP + CoA in the cytosol. 2-methylpropionyl-CoA[acyl-carrier-protein] transferase (EC 2.3.1.180), encoded by SPN7465_RS05010.
- 14-methyl-pentadecanoyl-ACP + CoA <=> acyl carrier protein + fa6coa,Iso-C16:0 CoA Isohexadecanoyl-CoA in the cytosol. 14-methyl-pentadecanoyl-ACP[acyl-carrier-protein] transferase (EC 2.3.1.180), encoded by SPN7465_RS05010.
- 15-methyl-hexa-decanoyl-ACP + CoA <=> acyl carrier protein + fa11coa, Iso-C17:0 CoA Isoheptadecanoyl-CoA in the cytosol. 15-methyl-hexa-decanoyl-ACP[acyl-carrier-protein] transferase (EC 2.3.1.180), encoded by SPN7465_RS05010.
- 13-methyl-tetra-decanoyl-ACP + CoA <=> acyl carrier protein + fa3coa,Iso-C15:0 CoA Isopentadecanoyl-CoA in the cytosol. 13-methyl-tetra-decanoyl-ACP[acyl-carrier-protein] transferase (EC 2.3.1.180), encoded by SPN7465_RS05010.
- 12-methyl-tridecanoyl-ACP + CoA <=> acyl carrier protein + fa1coa,Iso-C14:0 CoA Isotetradecanoyl-CoA in the cytosol. 12-methyl-tridecanoyl-ACP[acyl-carrier-protein] transferase (EC 2.3.1.180), encoded by SPN7465_RS05010.
- acyl carrier protein + Isovaleryl-CoA <=> 3-methylbutanoyl-ACP,isovaleryl-ACP + CoA in the cytosol. 3-methylbutanoyl-CoA[acyl-carrier-protein] transferase (EC 2.3.1.180), encoded by SPN7465_RS05010.
- CoA + Palmitoyl-ACP (n-C16:0ACP) <=> acyl carrier protein + Palmitoyl-CoA (n-C16:0CoA) in the cytosol. hexadecanoyl-ACP[acyl-carrier-protein] transferase (EC 2.3.1.180), encoded by SPN7465_RS05010.
- CoA + Octadecanoyl-ACP (n-C18:0ACP) <=> acyl carrier protein + Stearoyl-CoA (n-C18:0CoA) in the cytosol. stearyl-ACP[acyl-carrier-protein] transferase (EC 2.3.1.180), encoded by SPN7465_RS05010.
- CoA + Myristoyl-ACP (n-C14:0ACP) <=> acyl carrier protein + Tetradecanoyl-CoA (n-C14:0CoA) in the cytosol. tetradecanoyl-ACP[acyl-carrier-protein] transferase (EC 2.3.1.180), encoded by SPN7465_RS05010.
- 1-tetradecanoyl-sn-glycerol 3-phosphate + Tetradecanoyl-CoA (n-C14:0CoA) => CoA + 1,2-ditetradecanoyl-sn-glycerol 3-phosphate in the cytosol. myristoyl-1-acylglycerol-3-phosphate O-acyltransferase (EC 2.3.1.51), encoded by SPN7465_RS10705.
- CTP + H+ + 1,2-ditetradecanoyl-sn-glycerol 3-phosphate => CDP-1,2-ditetradecanoylglycerol + Diphosphate in the cytosol. CDP-diacylglycerol synthetase (n-C14:0) (EC 2.7.7.41), encoded by SPN7465_RS05650.
- CDP-1,2-ditetradecanoylglycerol + Glycerol 3-phosphate => CMP + H+ + Phosphatidylglycerophosphate (ditetradecanoyl, n-C14:0) in the cytosol. Phosphatidylglycerol synthase (n-C14:0) (EC 2.7.8.5), encoded by SPN7465_RS08185.
- H2O + Phosphatidylglycerophosphate (ditetradecanoyl, n-C14:0) => Phosphatidylglycerol (ditetradecanoyl, n-C14:0) + phosphate in the cytosol. phosphatidylglycerol phosphate phosphatase (n-C14:0) (EC 3.1.3.27), encoded by SPN7465_RS10540.
- 2 Phosphatidylglycerol (ditetradecanoyl, n-C14:0) <=> cardiolipin (tetratetradecanoyl, n-C14:0) + Glycerol in the cytosol. myristoyl-cardiolipin synthase (EC 2.7.8.-), encoded by SPN7465_RS05960.
- 2 Phosphatidylglycerol (dihexadecanoyl, n-C16:0) <=> cardiolipin (tetrahexadecanoyl, n-C16:0) + Glycerol in the cytosol. palmitoyl-cardiolipin synthase (EC 2.7.8.-), encoded by SPN7465_RS05960.
- 2 Phosphatidylglycerol (dioctadecanoyl, n-C18:0) <=> cardiolipin (tetraoctadecanoyl, n-C18:0) + Glycerol in the cytosol. stearoyl-cardiolipin synthase (EC 2.7.8.-), encoded by SPN7465_RS05960.
- 2 Phosphatidylglycerol (12-methyl-tetradecanoyl, anteiso-C15) <=> cardiolipin (12-methyl-tetradecanoyl, anteiso-C15) + Glycerol in the cytosol. anteisopentadecanoyl-cardiolipin synthase (EC 2.7.8.-), encoded by SPN7465_RS05960.
- 2 Phosphatidylglycerol (14-methyl-hexadecanoyl, anteiso-C17) <=> cardiolipin (14-methyl-hexadecanoyl, anteiso-C17) + Glycerol in the cytosol. anteisoheptadecanoyl-cardiolipin synthase (EC 2.7.8.-), encoded by SPN7465_RS05960.
- 2 Phosphatidylglycerol (12-methyltridecanoyl, iso-C14) <=> cardiolipin (12-methyl-tridecanoyl, iso-C14) + Glycerol in the cytosol. isotetradecanoyl-cardiolipin synthase (EC 2.7.8.-), encoded by SPN7465_RS05960.
- 2 Phosphatidylglycerol (13-methyltetradecanoyl, iso-C15) <=> cardiolipin (13-methyl-tetradecanoyl, iso-C15) + Glycerol in the cytosol. isopentadecanoyl-cardiolipin synthase (EC 2.7.8.-), encoded by SPN7465_RS05960.
- 2 Phosphatidylglycerol (14-methylpentadecanoyl, iso-C16) <=> cardiolipin (14-methyl-pentadecanoyl, iso-C16) + Glycerol in the cytosol. isohexadecanoyl-cardiolipin synthase (EC 2.7.8.-), encoded by SPN7465_RS05960.
- 2 Phosphatidylglycerol (15-methyl-hexadecanoyl, iso-C17) <=> cardiolipin (15-methyl-hexadecanoyl, iso-C17) + Glycerol in the cytosol. isoheptadecanoyl-cardiolipin synthase (EC 2.7.8.-), encoded by SPN7465_RS05960.
- Glycerol + NAD+ => glycerone + H+ + NADH in the cytosol. Glycerol dehydrogenase (EC 1.1.1.6), encoded by SPN7465_RS05690.
- ATP + Glycerol => ADP + Glycerol 3-phosphate + H+ in the cytosol. Glycerol Kinase (EC 2.7.1.30), encoded by SPN7465_RS08005.
- Dodecanoyl-ACP (n-C12:0ACP) + Glycerol 3-phosphate => 1-acyl-sn-glycerol 3-phosphate(2-) + acyl carrier protein in the cytosol. glycerol-3-phosphate acyltransferase (C12:0) (EC 2.3.1.15), encoded by SPN7465_RS06725 and SPN7465_RS01585.
- 1-acyl-sn-glycerol 3-phosphate(2-) + Dodecanoyl-ACP (n-C12:0ACP) => acyl carrier protein + 1,2-didodecanoyl-sn-glycerol 3-phosphate in the cytosol. 1-tetradecanoyl-sn-glycerol 3-phosphate O-acyltransferase (n-C12:0) (EC 2.3.1.51), encoded by SPN7465_RS10705.
- CTP + H+ + 1,2-didodecanoyl-sn-glycerol 3-phosphate => CDP-1,2-didodecanoylglycerol + Diphosphate in the cytosol. CDP-diacylglycerol synthetase (n-C12:0) (EC 2.7.7.41), encoded by SPN7465_RS05650.
- CDP-1,2-didodecanoylglycerol + Glycerol 3-phosphate => CMP + H+ + Phosphatidylglycerophosphate (didodecanoyl, n-C12:0) in the cytosol. Phosphatidylglycerol synthase (n-C12:0) (EC 2.7.8.5), encoded by SPN7465_RS08185.
- H2O + Phosphatidylglycerophosphate (didodecanoyl, n-C12:0) => Phosphatidylglycerol (didodecanoyl, n-C12:0) + phosphate in the cytosol. phosphatidylglycerol phosphate phosphatase (n-C14:0) (EC 3.1.3.27), encoded by SPN7465_RS10540.
- Glycerol 3-phosphate + Myristoyl-ACP (n-C14:0ACP) => 1-tetradecanoyl-sn-glycerol 3-phosphate + acyl carrier protein in the cytosol. glycerol-3-phosphate acyltransferase (C14:0) (EC 2.3.1.15), encoded by SPN7465_RS01585 and SPN7465_RS06725.
- 1-tetradecanoyl-sn-glycerol 3-phosphate + Myristoyl-ACP (n-C14:0ACP) => acyl carrier protein + 1,2-ditetradecanoyl-sn-glycerol 3-phosphate in the cytosol. 1-tetradecanoyl-sn-glycerol 3-phosphate O-acyltransferase (n-C14:0) (EC 2.3.1.51), encoded by SPN7465_RS10705.
- Glycerol 3-phosphate + cis-tetradec-7-enoyl-[acyl-carrier protein] (n-C14:1) => 1-tetradec-7-enoyl-sn-glycerol 3-phosphate + acyl carrier protein in the cytosol. glycerol-3-phosphate acyltransferase (C14:1) (EC 2.3.1.15), encoded by SPN7465_RS01585 and SPN7465_RS06725.
- 1-tetradec-7-enoyl-sn-glycerol 3-phosphate + cis-tetradec-7-enoyl-[acyl-carrier protein] (n-C14:1) => acyl carrier protein + 1,2-ditetradec-7-enoyl-sn-glycerol 3-phosphate in the cytosol. 1-tetradec-7-enoyl-sn-glycerol 3-phosphate O-acyltransferase (n-C14:1) (EC 2.3.1.51), encoded by SPN7465_RS10705.
- CTP + H+ + 1,2-ditetradec-7-enoyl-sn-glycerol 3-phosphate => CDP-1,2-ditetradec-7-enoylglycerol + Diphosphate in the cytosol. CDP-diacylglycerol synthetase (n-C14:1) (EC 2.7.7.41), encoded by SPN7465_RS05650.
- CDP-1,2-ditetradec-7-enoylglycerol + Glycerol 3-phosphate => CMP + H+ + Phosphatidylglycerophosphate (ditetradec-7-enoyl, n-C14:1) in the cytosol. Phosphatidylglycerol synthase (n-C14:1) (EC 2.7.8.5), encoded by SPN7465_RS08185.
- H2O + Phosphatidylglycerophosphate (ditetradec-7-enoyl, n-C14:1) => Phosphatidylglycerol (ditetradec-7-enoyl, n-C14:1) + phosphate in the cytosol. phosphatidylglycerol phosphate phosphatase (n-C14:1) (EC 3.1.3.27), encoded by SPN7465_RS10540.
- Glycerol 3-phosphate + Palmitoyl-ACP (n-C16:0ACP) => 1-hexadecanoyl-sn-glycerol 3-phosphate + acyl carrier protein in the cytosol. glycerol-3-phosphate acyltransferase (C16:0) (EC 2.3.1.15), encoded by SPN7465_RS01585 and SPN7465_RS06725.
- 1-hexadecanoyl-sn-glycerol 3-phosphate + Palmitoyl-CoA (n-C16:0CoA) => CoA + 1,2-dihexadecanoyl-sn-glycerol 3-phosphate in the cytosol. palmitoyl-1-acylglycerol-3-phosphate O-acyltransferase (EC 2.3.1.51), encoded by SPN7465_RS10705.
- CTP + H+ + 1,2-dihexadecanoyl-sn-glycerol 3-phosphate => CDP-1,2-dihexadecanoylglycerol + Diphosphate in the cytosol. CDP-diacylglycerol synthetase (n-C16:0) (EC 2.7.7.41), encoded by SPN7465_RS05650.
- CDP-1,2-dihexadecanoylglycerol + Glycerol 3-phosphate => CMP + H+ + Phosphatidylglycerophosphate (dihexadecanoyl, n-C16:0) in the cytosol. Phosphatidylglycerol synthase (n-C16:0) (EC 2.7.8.5), encoded by SPN7465_RS08185.
- H2O + Phosphatidylglycerophosphate (dihexadecanoyl, n-C16:0) => Phosphatidylglycerol (dihexadecanoyl, n-C16:0) + phosphate in the cytosol. phosphatidylglycerol phosphate phosphatase (n-C16:0) (EC 3.1.3.27), encoded by SPN7465_RS10540.
- 1-hexadecanoyl-sn-glycerol 3-phosphate + Palmitoyl-ACP (n-C16:0ACP) => acyl carrier protein + 1,2-dihexadecanoyl-sn-glycerol 3-phosphate in the cytosol. 1-hexadecanoyl-sn-glycerol 3-phosphate O-acyltransferase (n-C16:0) (EC 2.3.1.51), encoded by SPN7465_RS10705.
- Glycerol 3-phosphate + cis-hexadec-9-enoyl-[acyl-carrier protein] (n-C16:1) => 1-hexadec-9-enoyl-sn-glycerol 3-phosphate + acyl carrier protein in the cytosol. glycerol-3-phosphate acyltransferase (C16:1) (EC 2.3.1.15), encoded by SPN7465_RS06725 and SPN7465_RS01585.
- 1-hexadec-9-enoyl-sn-glycerol 3-phosphate + cis-hexadec-9-enoyl-[acyl-carrier protein] (n-C16:1) => acyl carrier protein + 1,2-dihexadec-9-enoyl-sn-glycerol 3-phosphate in the cytosol. 1-hexadec-7-enoyl-sn-glycerol 3-phosphate O-acyltransferase (n-C16:1) (EC 2.3.1.51), encoded by SPN7465_RS10705.
- CTP + H+ + 1,2-dihexadec-9-enoyl-sn-glycerol 3-phosphate => CDP-1,2-dihexadec-9-enoylglycerol + Diphosphate in the cytosol. CDP-diacylglycerol synthetase (n-C16:1) (EC 2.7.7.41), encoded by SPN7465_RS05650.
- CDP-1,2-dihexadec-9-enoylglycerol + Glycerol 3-phosphate => CMP + H+ + Phosphatidylglycerophosphate (dihexadec-9-enoyl, n-C16:1) in the cytosol. Phosphatidylglycerol synthase (n-C16:1) (EC 2.7.8.5), encoded by SPN7465_RS08185.
- H2O + Phosphatidylglycerophosphate (dihexadec-9-enoyl, n-C16:1) => Phosphatidylglycerol (dihexadec-9-enoyl, n-C16:1) + phosphate in the cytosol. phosphatidylglycerol phosphate phosphatase (n-C16:1) (EC 3.1.3.27), encoded by SPN7465_RS10540.
- Glycerol 3-phosphate + Octadecanoyl-ACP (n-C18:0ACP) => 1-octadecanoyl-sn-glycerol 3-phosphate + acyl carrier protein in the cytosol. glycerol-3-phosphate acyltransferase (C18:0) (EC 2.3.1.15), encoded by SPN7465_RS06725 and SPN7465_RS01585.
- 1-octadecanoyl-sn-glycerol 3-phosphate + Stearoyl-CoA (n-C18:0CoA) => CoA + 1,2-dioctadecanoyl-sn-glycerol 3-phosphate in the cytosol. stearoyl-1-acylglycerol-3-phosphate O-acyltransferase (EC 2.3.1.51), encoded by SPN7465_RS10705.
- CTP + H+ + 1,2-dioctadecanoyl-sn-glycerol 3-phosphate => CDP-1,2-dioctadecanoylglycerol + Diphosphate in the cytosol. CDP-diacylglycerol synthetase (n-C18:0) (EC 2.7.7.41), encoded by SPN7465_RS05650.
- CDP-1,2-dioctadecanoylglycerol + Glycerol 3-phosphate => CMP + H+ + Phosphatidylglycerophosphate (dioctadecanoyl, n-C18:0) in the cytosol. Phosphatidylglycerol synthase (n-C18:0) (EC 2.7.8.5), encoded by SPN7465_RS08185.
- H2O + Phosphatidylglycerophosphate (dioctadecanoyl, n-C18:0) => Phosphatidylglycerol (dioctadecanoyl, n-C18:0) + phosphate in the cytosol. phosphatidylglycerol phosphate phosphatase (n-C18:0) (EC 3.1.3.27), encoded by SPN7465_RS10540.
- CDP-1,2-dioctadecanoylglycerol + L-serine => CMP + H+ + phosphatidylserine (dioctadecanoyl, n-C18:0) in the cytosol. Phosphatidylserine syntase (n-C18:0) (EC 2.7.8.8), no gene assigned.
- H+ + phosphatidylserine (dioctadecanoyl, n-C18:0) => CO2 + phosphatidylethanolamine (dioctadecanoyl, n-C18:0) in the cytosol. Phosphatidylserine decarboxylase (n-C18:0) (EC 4.1.1.65), no gene assigned.
- H2O + 1,2-dioctadecanoyl-sn-glycerol 3-phosphate => 1,2-Diacyl-sn-glycerol (dioctadecanoyl, n-C18:0) + phosphate in the cytosol. Phosphatidate phosphatase (n-C18:0) (EC 3.1.3.4), no gene assigned.
- 1,2-Diacyl-sn-glycerol (dioctadecanoyl, n-C18:0) + ATP => ADP + H+ + 1,2-dioctadecanoyl-sn-glycerol 3-phosphate in the cytosol. diacylglycerol kinase (n-C18:0) (EC 2.7.1.107), encoded by SPN7465_RS02165.
- 1-octadecanoyl-sn-glycerol 3-phosphate + Octadecanoyl-ACP (n-C18:0ACP) => acyl carrier protein + 1,2-dioctadecanoyl-sn-glycerol 3-phosphate in the cytosol. 1-octadecanoyl-sn-glycerol 3-phosphate O-acyltransferase (n-C18:0) (EC 2.3.1.51), encoded by SPN7465_RS10705.
- Glycerol 3-phosphate + cis-octadec-11-enoyl-[acyl-carrier protein] (n-C18:1) => 1-octadec-11-enoyl-sn-glycerol 3-phosphate + acyl carrier protein in the cytosol. glycerol-3-phosphate acyltransferase (C18:1) (EC 2.3.1.15), encoded by SPN7465_RS06725 and SPN7465_RS01585.
- 1-octadec-11-enoyl-sn-glycerol 3-phosphate + cis-octadec-11-enoyl-[acyl-carrier protein] (n-C18:1) => acyl carrier protein + 1,2-dioctadec-11-enoyl-sn-glycerol 3-phosphate in the cytosol. 1-octadec-7-enoyl-sn-glycerol 3-phosphate O-acyltransferase (n-C18:1) (EC 2.3.1.51), encoded by SPN7465_RS10705.
- CTP + H+ + 1,2-dioctadec-11-enoyl-sn-glycerol 3-phosphate => CDP-1,2-dioctadec-11-enoylglycerol + Diphosphate in the cytosol. CDP-diacylglycerol synthetase (n-C18:1) (EC 2.7.7.41), encoded by SPN7465_RS05650.
- CDP-1,2-dioctadec-11-enoylglycerol + Glycerol 3-phosphate => CMP + H+ + Phosphatidylglycerophosphate (dioctadec-11-enoyl, n-C18:1) in the cytosol. Phosphatidylglycerol synthase (n-C18:1) (EC 2.7.8.5), encoded by SPN7465_RS08185.
- H2O + Phosphatidylglycerophosphate (dioctadec-11-enoyl, n-C18:1) => Phosphatidylglycerol (dioctadec-11-enoyl, n-C18:1) + phosphate in the cytosol. phosphatidylglycerol phosphate phosphatase (n-C18:1) (EC 3.1.3.27), encoded by SPN7465_RS10540.
- fa4coa,Anteiso-C15:0 CoA Anteisopentadecanoyl-CoA + Glycerol 3-phosphate + H+ => 1-anteisopentadecanoyl-sn-glycerol 3-phosphate (12-methyl-tetradecanoyl, anteiso-C15) + CoA in the cytosol. anteisopentadecanoyl-glycerol-3-phosphate O-acyltransferase (EC 2.3.1.15), encoded by SPN7465_RS06725 and SPN7465_RS01585.
- 1-anteisopentadecanoyl-sn-glycerol 3-phosphate (12-methyl-tetradecanoyl, anteiso-C15) + fa4coa,Anteiso-C15:0 CoA Anteisopentadecanoyl-CoA => CoA + H+ + 1,2-dianteisopentadecanoyl-sn-glycerol 3-phosphate (12-methyl-tetradecanoyl, anteiso-C15) in the cytosol. anteisopentadecanoyl-1-acylglycerol-3-phosphate O-acyltransferase (EC 2.3.1.51), encoded by SPN7465_RS10705.
- CTP + H+ + 1,2-dianteisopentadecanoyl-sn-glycerol 3-phosphate (12-methyl-tetradecanoyl, anteiso-C15) => CDP-1,2-dianteisopentadecanoylglycerol (12-methyl-tetradecanoyl, anteiso-C15) + Diphosphate in the cytosol. anteisopentadecanoyl-phosphatidate cytidylyltransferase (EC 2.7.7.41), encoded by SPN7465_RS05650.
- CDP-1,2-dianteisopentadecanoylglycerol (12-methyl-tetradecanoyl, anteiso-C15) + Glycerol 3-phosphate => CMP + H+ + Phosphatidylglycerophosphate (12-methyl-tetradecanoyl, anteiso-C15) in the cytosol. anteisopentadecanoyl-CDPdiacylglycerolsn-glycerol-3-phosphate 3-phosphatidyltransferase (EC 2.7.8.5), encoded by SPN7465_RS08185.
- H2O + Phosphatidylglycerophosphate (12-methyl-tetradecanoyl, anteiso-C15) => Phosphatidylglycerol (12-methyl-tetradecanoyl, anteiso-C15) + phosphate in the cytosol. anteisopentadecanoyl-Phosphatidylglycerophosphate phosphohydrolase (EC 3.1.3.27), encoded by SPN7465_RS10540.
- fa12coa,Anteiso-C17:0 CoA Anteisoheptadecanoyl-CoA + Glycerol 3-phosphate => 1-anteisoheptadecanoyl-sn-glycerol 3-phosphate (14-methyl-hexadecanoyl, anteiso-C17) + CoA in the cytosol. anteisoheptadecanoyl-glycerol-3-phosphate O-acyltransferase (EC 2.3.1.15), encoded by SPN7465_RS01585 and SPN7465_RS06725.
- 1-anteisoheptadecanoyl-sn-glycerol 3-phosphate (14-methyl-hexadecanoyl, anteiso-C17) + fa12coa,Anteiso-C17:0 CoA Anteisoheptadecanoyl-CoA => CoA + 1,2-dianteisoheptadecanoyl-sn-glycerol 3-phosphate (14-methyl-hexadecanoyl, anteiso-C17) in the cytosol. anteisoheptadecanoyl-1-acylglycerol-3-phosphate O-acyltransferase (EC 2.3.1.51), encoded by SPN7465_RS10705.
- CTP + H+ + 1,2-dianteisoheptadecanoyl-sn-glycerol 3-phosphate (14-methyl-hexadecanoyl, anteiso-C17) => CDP-1,2-dianteisoheptadecanoylglycerol (14-methyl-hexadecanoyl, anteiso-C17) + Diphosphate in the cytosol. anteisoheptadecanoyl-phosphatidate cytidylyltransferase (EC 2.7.7.41), encoded by SPN7465_RS05650.
- CDP-1,2-dianteisoheptadecanoylglycerol (14-methyl-hexadecanoyl, anteiso-C17) + Glycerol 3-phosphate => CMP + H+ + Phosphatidylglycerophosphate (14-methyl-hexadecanoyl, anteiso-C17) in the cytosol. anteisoheptadecanoyl-CDPdiacylglycerolsn-glycerol-3-phosphate 3-phosphatidyltransferase (EC 2.7.8.5), encoded by SPN7465_RS08185.
- H2O + Phosphatidylglycerophosphate (14-methyl-hexadecanoyl, anteiso-C17) => Phosphatidylglycerol (14-methyl-hexadecanoyl, anteiso-C17) + phosphate in the cytosol. anteisoheptadecanoyl-Phosphatidylglycerophosphate phosphohydrolase (EC 3.1.3.27), encoded by SPN7465_RS10540.
- CDP-1,2-dianteisoheptadecanoylglycerol (14-methyl-hexadecanoyl, anteiso-C17) + L-serine => CMP + H+ + Phosphatidylserine (14-methyl-hexadecanoyl, anteiso-C17) in the cytosol. anteisoheptadecanoyl-CDPdiacylglycerol-serine O-phosphatidyltransferase (EC 2.7.8.8), no gene assigned.
- H+ + Phosphatidylserine (14-methyl-hexadecanoyl, anteiso-C17) => CO2 + Phosphatidylethanolamine (14-methyl-hexadecanoyl, anteiso-C17) in the cytosol. anteisoheptadecanoyl-phosphatidylserine decarboxylase (EC 4.1.1.65), no gene assigned.
- H2O + 1,2-dianteisoheptadecanoyl-sn-glycerol 3-phosphate (14-methyl-hexadecanoyl, anteiso-C17) => 1,2-Dianteisoheptadecanoyl-sn-glycerol + phosphate in the cytosol. anteisoheptadecanoyl-phosphatidic acid phosphatase (EC 3.1.3.4), no gene assigned.
- 1,2-Dianteisoheptadecanoyl-sn-glycerol + UDPglucose <=> H+ + Monoglucosyl-1,2 dianteisoheptadecanoylglycerol + UDP in the cytosol. anteisoheptadecanoyl-UDP-glucosyltransferase (monoglucosyl), no gene assigned.
- Monoglucosyl-1,2 dianteisoheptadecanoylglycerol + UDPglucose <=> Diglucosyl-1,2 dianteisoheptadecanoylglycerol + H+ + UDP in the cytosol. anteisoheptadecanoyl-UDP-glucosyltransferase (diglucosyl), no gene assigned.
- 1,2-Dianteisoheptadecanoyl-sn-glycerol + ATP => ADP + H+ + 1,2-dianteisoheptadecanoyl-sn-glycerol 3-phosphate (14-methyl-hexadecanoyl, anteiso-C17) in the cytosol. anteisoheptadecanoyl-Diacylglycerol kinase (EC 2.7.1.107), encoded by SPN7465_RS02165.
- Glycerol 3-phosphate + H+ + fa1coa,Iso-C14:0 CoA Isotetradecanoyl-CoA => 1-isotetradecanoyl-sn-glycerol 3-phosphate (12-methyl-tridecanoyl, iso-C14) + CoA in the cytosol. isotetradecanoyl-glycerol-3-phosphate O-acyltransferase (EC 2.3.1.15), encoded by SPN7465_RS01585 and SPN7465_RS06725.
- 1-isotetradecanoyl-sn-glycerol 3-phosphate (12-methyl-tridecanoyl, iso-C14) + fa1coa,Iso-C14:0 CoA Isotetradecanoyl-CoA => CoA + H+ + 1,2-diisotetradecanoyl-sn-glycerol 3-phosphate (12-methyl-tridecanoyl, iso-C14) in the cytosol. isotetradecanoyl-1-acylglycerol-3-phosphate O-acyltransferase (EC 2.3.1.51), encoded by SPN7465_RS10705.
- CTP + H+ + 1,2-diisotetradecanoyl-sn-glycerol 3-phosphate (12-methyl-tridecanoyl, iso-C14) => CDP-1,2-diisotetradecanoylglycerol (12-methyl-tridecanoyl, iso-C14) + Diphosphate in the cytosol. isotetradecanoyl-phosphatidate cytidylyltransferase (EC 2.7.7.41), encoded by SPN7465_RS05650.
- CDP-1,2-diisotetradecanoylglycerol (12-methyl-tridecanoyl, iso-C14) + Glycerol 3-phosphate => CMP + H+ + Phosphatidylglycerophosphate (12-methyltridecanoyl, iso-C14) in the cytosol. isotetradecanoyl-CDPdiacylglycerolsn-glycerol-3-phosphate 3-phosphatidyltransferase (EC 2.7.8.5), encoded by SPN7465_RS08185.
- H2O + Phosphatidylglycerophosphate (12-methyltridecanoyl, iso-C14) => Phosphatidylglycerol (12-methyltridecanoyl, iso-C14) + phosphate in the cytosol. isotetradecanoyl-Phosphatidylglycerophosphate phosphohydrolase (EC 3.1.3.27), encoded by SPN7465_RS10540.
- Glycerol 3-phosphate + H+ + fa3coa,Iso-C15:0 CoA Isopentadecanoyl-CoA => 1-isopentadecanoyl-sn-glycerol 3-phosphate (13-methyl-tetradecanoyl, iso-C15) + CoA in the cytosol. isopentadecanoyl-glycerol-3-phosphate O-acyltransferase (EC 2.3.1.15), encoded by SPN7465_RS01585 and SPN7465_RS06725.
- 1-isopentadecanoyl-sn-glycerol 3-phosphate (13-methyl-tetradecanoyl, iso-C15) + fa3coa,Iso-C15:0 CoA Isopentadecanoyl-CoA => CoA + H+ + 1,2-diisopentadecanoyl-sn-glycerol 3-phosphate (13-methyl-tetradecanoyl, iso-C15) in the cytosol. isopentadecanoyl-1-acylglycerol-3-phosphate O-acyltransferase (EC 2.3.1.51), encoded by SPN7465_RS10705.
- CTP + H+ + 1,2-diisopentadecanoyl-sn-glycerol 3-phosphate (13-methyl-tetradecanoyl, iso-C15) => CDP-1,2-diisopentadecanoylglycerol (13-methyl-tetradecanoyl, iso-C15) + Diphosphate in the cytosol. isopentadecanoyl-phosphatidate cytidylyltransferase (EC 2.7.7.41), encoded by SPN7465_RS05650.
- CDP-1,2-diisopentadecanoylglycerol (13-methyl-tetradecanoyl, iso-C15) + Glycerol 3-phosphate => CMP + H+ + Phosphatidylglycerophosphate (13-methyltetradecanoyl, iso-C15) in the cytosol. isopentadecanoyl-CDPdiacylglycerolsn-glycerol-3-phosphate 3-phosphatidyltransferase (EC 2.7.8.5), encoded by SPN7465_RS08185.
- H2O + Phosphatidylglycerophosphate (13-methyltetradecanoyl, iso-C15) => Phosphatidylglycerol (13-methyltetradecanoyl, iso-C15) + phosphate in the cytosol. isopentadecanoyl-Phosphatidylglycerophosphate phosphohydrolase (EC 3.1.3.27), encoded by SPN7465_RS10540.
- Glycerol 3-phosphate + H+ + fa6coa,Iso-C16:0 CoA Isohexadecanoyl-CoA => 1-isohexadecanoyl-sn-glycerol 3-phosphate (14-methyl-pentadecanoyl, iso-C16) + CoA in the cytosol. isohexadecanoyl-glycerol-3-phosphate O-acyltransferase (EC 2.3.1.15), encoded by SPN7465_RS06725 and SPN7465_RS01585.
- 1-isohexadecanoyl-sn-glycerol 3-phosphate (14-methyl-pentadecanoyl, iso-C16) + fa6coa,Iso-C16:0 CoA Isohexadecanoyl-CoA => CoA + H+ + 1,2-diisohexadecanoyl-sn-glycerol 3-phosphate (14-methyl-pentadecanoyl, iso-C16) in the cytosol. isohexadecanoyl-1-acylglycerol-3-phosphate O-acyltransferase (EC 2.3.1.51), encoded by SPN7465_RS10705.
- CTP + H+ + 1,2-diisohexadecanoyl-sn-glycerol 3-phosphate (14-methyl-pentadecanoyl, iso-C16) => CDP-1,2-diisohexadecanoylglycerol (14-methyl-pentadecanoyl, iso-C16) + Diphosphate in the cytosol. isohexadecanoyl-phosphatidate cytidylyltransferase (EC 2.7.7.41), encoded by SPN7465_RS05650.
- CDP-1,2-diisohexadecanoylglycerol (14-methyl-pentadecanoyl, iso-C16) + Glycerol 3-phosphate => CMP + H+ + Phosphatidylglycerophosphate (14-methylpentadecanoyl, iso-C16) in the cytosol. isohexadecanoyl-CDPdiacylglycerolsn-glycerol-3-phosphate 3-phosphatidyltransferase (EC 2.7.8.5), encoded by SPN7465_RS08185.
- H2O + Phosphatidylglycerophosphate (14-methylpentadecanoyl, iso-C16) => Phosphatidylglycerol (14-methylpentadecanoyl, iso-C16) + phosphate in the cytosol. isohexadecanoyl-Phosphatidylglycerophosphate phosphohydrolase (EC 3.1.3.27), encoded by SPN7465_RS10540.
- Glycerol 3-phosphate + fa11coa, Iso-C17:0 CoA Isoheptadecanoyl-CoA => 1-isoheptadecanoyl-sn-glycerol 3-phosphate (15-methyl-hexadecanoyl, iso-C17) + CoA in the cytosol. isoheptadecanoyl-glycerol-3-phosphate O-acyltransferase (EC 2.3.1.15), encoded by SPN7465_RS06725 and SPN7465_RS01585.
- 1-isoheptadecanoyl-sn-glycerol 3-phosphate (15-methyl-hexadecanoyl, iso-C17) + fa11coa, Iso-C17:0 CoA Isoheptadecanoyl-CoA => CoA + 1,2-diisoheptadecanoyl-sn-glycerol 3-phosphate (15-methyl-hexadecanoyl, iso-C17) in the cytosol. isoheptadecanoyl-1-acylglycerol-3-phosphate O-acyltransferase (EC 2.3.1.51), encoded by SPN7465_RS10705.
- CTP + H+ + 1,2-diisoheptadecanoyl-sn-glycerol 3-phosphate (15-methyl-hexadecanoyl, iso-C17) => CDP-1,2-diisoheptadecanoylglycerol (15-methyl-hexadecanoyl, iso-C17) + Diphosphate in the cytosol. isoheptadecanoyl-phosphatidate cytidylyltransferase (EC 2.7.7.41), encoded by SPN7465_RS05650.
- CDP-1,2-diisoheptadecanoylglycerol (15-methyl-hexadecanoyl, iso-C17) + Glycerol 3-phosphate => CMP + H+ + Phosphatidylglycerophosphate (15-methyl-hexadecanoyl, iso-C17) in the cytosol. isoheptadecanoyl-CDPdiacylglycerolsn-glycerol-3-phosphate 3-phosphatidyltransferase (EC 2.7.8.5), encoded by SPN7465_RS08185.
- H2O + Phosphatidylglycerophosphate (15-methyl-hexadecanoyl, iso-C17) => Phosphatidylglycerol (15-methyl-hexadecanoyl, iso-C17) + phosphate in the cytosol. isoheptadecanoyl-Phosphatidylglycerophosphate phosphohydrolase (EC 3.1.3.27), encoded by SPN7465_RS10540.
- CDP-1,2-diisoheptadecanoylglycerol (15-methyl-hexadecanoyl, iso-C17) + L-serine => CMP + H+ + Phosphatidylserine (15-methyl-hexadecanoyl, iso-C17) in the cytosol. isoheptadecanoyl-CDPdiacylglycerol-serine O-phosphatidyltransferase (EC 2.7.8.8), no gene assigned.
- H+ + Phosphatidylserine (15-methyl-hexadecanoyl, iso-C17) => CO2 + Phosphatidylethanolamine (15-methyl-hexadecanoyl, iso-C17) in the cytosol. isoheptadecanoyl-phosphatidylserine decarboxylase (EC 4.1.1.65), no gene assigned.
- H2O + 1,2-diisoheptadecanoyl-sn-glycerol 3-phosphate (15-methyl-hexadecanoyl, iso-C17) => 1,2-Diisoheptadecanoyl-sn-glycerol + phosphate in the cytosol. isoheptadecanoyl-phosphatidic acid phosphatase (EC 3.1.3.4), no gene assigned.
- 1,2-Diisoheptadecanoyl-sn-glycerol + ATP => ADP + H+ + 1,2-diisoheptadecanoyl-sn-glycerol 3-phosphate (15-methyl-hexadecanoyl, iso-C17) in the cytosol. isoheptadecanoyl-Diacylglycerol kinase (EC 2.7.1.107), encoded by SPN7465_RS02165.
- CTP + Glycerol 3-phosphate + H+ => CDPglycerol + Diphosphate in the cytosol. glycerol-3-phosphate cytidylyltransferase (EC 2.7.7.39), no gene assigned.
- Glycerol 3-phosphate + NAD+ <=> Dihydroxyacetone phosphate + H+ + NADH in the cytosol. Glycerol-3-Phosphate Dehydrogenase (NAD) (EC 1.1.1.94), encoded by SPN7465_RS09715.
- Glycerol 3-phosphate + NADP+ => Dihydroxyacetone phosphate + H+ + NADPH in the cytosol. glycerol-3-phosphate dehydrogenase (NADP) (EC 1.1.1.94), encoded by SPN7465_RS09715.
- Glycerol 3-phosphate + O2 => Dihydroxyacetone phosphate + Hydrogen peroxide in the cytosol. glycerol 3 phosphate oxidase (EC 1.1.3.21), encoded by SPN7465_RS08000.
- Acetyl-CoA + H2O + 2,3,4,5-Tetrahydrodipicolinate <=> N Acetyl L 2 amino 6 oxopimelate + CoA in the cytosol. apolipoprotein N acyl transferase (EC 2.3.1.-), encoded by 869313.3.1369.peg.
- 1,2-Diacyl-sn-glycerol (didodecanoyl, n-C12:0) + ATP => ADP + H+ + 1,2-didodecanoyl-sn-glycerol 3-phosphate in the cytosol. diacylglycerol kinase (n-C12:0) (EC 2.7.1.107), encoded by SPN7465_RS02165.
- 1,2-Diacyl-sn-glycerol (ditetradecanoyl, n-C14:0) + ATP => ADP + H+ + 1,2-ditetradecanoyl-sn-glycerol 3-phosphate in the cytosol. diacylglycerol kinase (n-C14:0) (EC 2.7.1.107), encoded by SPN7465_RS02165.
- 1,2-Diacyl-sn-glycerol (ditetradec-7-enoyl, n-C14:1) + ATP => ADP + H+ + 1,2-ditetradec-7-enoyl-sn-glycerol 3-phosphate in the cytosol. diacylglycerol kinase (n-C14:1) (EC 2.7.1.107), encoded by SPN7465_RS02165.
- 1,2-Diacyl-sn-glycerol (dihexadecanoyl, n-C16:0) + ATP => ADP + H+ + 1,2-dihexadecanoyl-sn-glycerol 3-phosphate in the cytosol. diacylglycerol kinase (n-C16:0) (EC 2.7.1.107), encoded by SPN7465_RS02165.
- 1,2-Diacyl-sn-glycerol (dihexadec-9-enoyl, n-C16:1) + ATP => ADP + H+ + 1,2-dihexadec-9-enoyl-sn-glycerol 3-phosphate in the cytosol. diacylglycerol kinase (n-C16:1) (EC 2.7.1.107), encoded by SPN7465_RS02165.
- 1,2-Diacyl-sn-glycerol (dioctadec-11-enoyl, n-C18:1) + ATP => ADP + H+ + 1,2-dioctadec-11-enoyl-sn-glycerol 3-phosphate in the cytosol. diacylglycerol kinase (n-C18:1) (EC 2.7.1.107), encoded by SPN7465_RS02165.
- sn-Glycero-3-phosphocholine + H2O => Choline + Glycerol 3-phosphate + H+ in the cytosol. Glycerophosphodiester Phosphodiesterase (Glycerophosphocholine) (EC 3.1.4.2, 3.1.4.46), encoded by SPN7465_RS02290.
- sn-Glycero-3-phosphoethanolamine + H2O => Ethanolamine + Glycerol 3-phosphate + H+ in the cytosol. Glycerophosphodiester phosphodiesterase (Glycerophosphoethanolamine) (EC 3.1.4.46), encoded by SPN7465_RS02290.
- Glycerophosphoglycerol + H2O => Glycerol 3-phosphate + Glycerol + H+ in the cytosol. Glycerophosphodiester phosphodiesterase (Glycerophosphoglycerol) (EC 3.1.4.46), encoded by SPN7465_RS02290.
- 1,2-Dianteisopentadecanoyl-sn-glycerol + ATP => ADP + H+ + 1,2-dianteisopentadecanoyl-sn-glycerol 3-phosphate (12-methyl-tetradecanoyl, anteiso-C15) in the cytosol. anteisopentadecanoyl-Diacylglycerol kinase (EC 2.7.1.107), encoded by SPN7465_RS02165.
- 1,2-Diisohexadecanoyl-sn-glycerol + ATP => ADP + H+ + 1,2-diisohexadecanoyl-sn-glycerol 3-phosphate (14-methyl-pentadecanoyl, iso-C16) in the cytosol. isohexadecanoyl-Diacylglycerol kinase (EC 2.7.1.107), encoded by SPN7465_RS02165.
- 1,2-Diisopentadecanoyl-sn-glycerol + ATP => ADP + H+ + 1,2-diisopentadecanoyl-sn-glycerol 3-phosphate (13-methyl-tetradecanoyl, iso-C15) in the cytosol. isopentadecanoyl-Diacylglycerol kinase (EC 2.7.1.107), encoded by SPN7465_RS02165.
- 1,2-Diisotetradecanoyl-sn-glycerol + ATP => ADP + H+ + 1,2-diisotetradecanoyl-sn-glycerol 3-phosphate (12-methyl-tridecanoyl, iso-C14) in the cytosol. isotetradecanoyl-Diacylglycerol kinase (EC 2.7.1.107), encoded by SPN7465_RS02165.

Genes: SPN7465_RS05010, SPN7465_RS10705, 869313.3.1369.peg, SPN7465_RS05960, SPN7465_RS02165, SPN7465_RS05650, SPN7465_RS06725, SPN7465_RS01585, SPN7465_RS09715, SPN7465_RS08000, SPN7465_RS05690, SPN7465_RS08005, SPN7465_RS02290, SPN7465_RS10540, SPN7465_RS08185